Pathway: Tuberculosis - Mycobacterium sp. EPa45
KEGG pathway mye05152
Organism: Mycobacterium sp. EPa45 (Prokaryotes > Bacteria > Actinomycetota > Mycobacterium)
Genes are placed on KEGG's reference pathway by orthology. The organism may not use every step.
Class: Human Diseases > Infectious disease: bacterial

[Genes]
  AB431_28150: (2Fe-2S)-binding protein [K14952]
  AB431_18020: lipoprotein LpqH [K14953]
  AB431_16360: conserved lipoprotein/antigen [K14953]
  AB431_27675: lipoprotein LpqH [K14953]
  AB431_13325: lipoprotein LprG [K14954]
  AB431_25255: phosphate-binding protein [K02040]
  dnaK (AB431_02785): molecular chaperone DnaK [K04043]
  groEL (AB431_06910): molecular chaperone GroEL [K04077; EC 5.6.1.7]
  groEL (AB431_03530): molecular chaperone GroEL [K04077; EC 5.6.1.7]
  AB431_02360: type VII secretion protein EsxH [K14956]
  AB431_28400: secretion protein [K14956]
  AB431_28405: hypothetical protein [K14956]
  AB431_23345: type VII secretion protein EsxT [K14956]
  AB431_23350: type VII secretion protein EsxU [K14956]
  AB431_02355: type VII secretion protein EsxS [K14956]
  AB431_03165: serine/threonine protein kinase [K14949; EC 2.7.11.1]
